Alternate Carbon and Nitrogen source, Amines and Polyamines Metabolism in an organism or community that the file does not name
Subsystem of iJN1463 (areias03/tmCOM), a genome-scale metabolic model of an organism or community that the file does not name. It holds 28 reactions.
The model file names no subsystems; reactions are grouped by the subsystem or pathway that their identifiers have in BiGG, VMH, KEGG or MetaCyc, so a group may be only a fragment of its pathway.

1. CHOLINE-SULFATASE-RXN (CHOLSH), EC 3.1.6.6
   Choline sulfate + H2O -> Choline C5H14NO + H+ + Sulfate  (cytosol)

2. Creatinase (CREAT)
   Creatine cytosol + H2O -> Sarcosine C3H7NO2 + Urea CH4N2O  (cytosol)

3. Dimethylglycine dehydrogenase (DMGDH2)
   N,N-Dimethylglycine + H2O + NAD+ <-> Formaldehyde + H+ + NADH + Sarcosine C3H7NO2  (cytosol)

4. Sarcosine oxidase  tetrahydrofolate dependent (SARCOX2)
   O2 + Sarcosine C3H7NO2 + 5,6,7,8-Tetrahydrofolate -> Glycine + Hydrogen peroxide + 5,10-Methylenetetrahydrofolate  (cytosol)

5. Carnitine 3 dehydrogenase (CRNDH)
   L-Carnitine + NAD+ -> 3 dehydrocarnitine + H+ + NADH  (cytosol)

6. 3 oxoacid CoA transferase  Succinyl CoA dehydrocarnitine (OCOAT4)
   3 dehydrocarnitine + Succinyl-CoA -> 3 dehydrocarnitine coenzyme A + Succinate  (cytosol)

7. Glycine betaine CoA C acetyltransferase (GLYBACT1r)
   CoA + 3 dehydrocarnitine coenzyme A <-> Acetyl-CoA + Glycine betaine coenzyme A  (cytosol)

8. Glycine betaine CoA thioesterase (GLYBCOAT)
   Glycine betaine coenzyme A + H2O -> CoA + Glycine betaine + H+  (cytosol)

9. Glycine betaine demethylase (GBDM)
   Glycine betaine + H2O + O2 -> N,N-Dimethylglycine + Formaldehyde + Hydrogen peroxide  (cytosol)

10. Creatinine iminohydrolase (CRTNIH)
   Creatinine + H2O + H+ -> N Methylhydantoin + Ammonium  (cytosol)

11. N methylhydantoinase  ATP hydrolysing (NMTHDA)
   ATP C10H12N5O13P3 + 2 H2O + N Methylhydantoin -> N Carbamoylsarcosine + ADP C10H12N5O10P2 + 2 H+ + Phosphate  (cytosol)

12. N carbamoylsarcosine amidohydrolase (CARBSARAH)
   N Carbamoylsarcosine + H2O + 2 H+ -> CO2 + Ammonium + Sarcosine C3H7NO2  (cytosol)

13. Guanidinoacetase (GACH)
   Guanidinoacetate + H2O -> Glycine + Urea CH4N2O  (cytosol)

14. Guanidinovalerate amidinohydrolase (GPTNH)
   Delta Guanidinovaleric acid + H2O -> 5-Aminopentanoate + Urea CH4N2O  (cytosol)

15. Putrescine Transaminase  pyruvate (PTRCTA2)
   Putrescine + Pyruvate -> 4-Aminobutanal + L-Alanine  (cytosol)

16. Betaine-aldehyde dehydrogenase (BETALDHy), EC 1.2.1.8
   Betaine aldehyde + H2O + NADP+ -> Glycine betaine + 2 H+ + NADPH  (cytosol)

17. 1 4 diguanidinobutane amidinohydrolase (DGBUTNH)
   1 4 Diguanidinobutane + H2O -> Agmatine + Urea CH4N2O  (cytosol)

18. Gamma glutamyl delta amino valeric acid hydrolase (GG15DAPAH)
   Gamma glutamyl gamma delta Aminovalerate acid + H2O -> 5-Aminopentanoate + L-Glutamate  (cytosol)

19. Gamma glutamyl cadaverine synthase (GG15DAPS)
   1,5-Diaminopentane + ATP C10H12N5O13P3 + L-Glutamate -> ADP C10H12N5O10P2 + Gamma glutamyl cadaverine synthase + H+ + Phosphate  (cytosol)

20. Gamma glutamyl cadaverine oxidase (GG15DAPO)
   Gamma glutamyl cadaverine synthase + H2O + O2 -> Gamma glutamyl delta Aminopentanal + Hydrogen peroxide + Ammonium  (cytosol)

21. Gamma glutamyl delta aminovalerate dehydrogenase (GG15DAPDxr)
   Gamma glutamyl delta Aminopentanal + H2O + NAD+ <-> Gamma glutamyl gamma delta Aminovalerate acid + 2 H+ + NADH  (cytosol)

22. Gamma glutamyl diaminopropane synthase (GGDAPS)
   1 3 Diaminopropane C3H12N2 + ATP C10H12N5O13P3 + L-Glutamate -> ADP C10H12N5O10P2 + Gamma glutamyl diaminopropane + H+ + Phosphate  (cytosol)

23. Gamma glutamyl diaminopropane oxidase (GGDAPO)
   Gamma glutamyl diaminopropane + H2O + O2 -> Gamma glutamyl beta Aminopropion aldehyde + Hydrogen peroxide + Ammonium  (cytosol)

24. Gamma glutamyl beta aminopropionate dehydrogenase (GGDAPDxr)
   Gamma glutamyl beta Aminopropion aldehyde + H2O + NAD+ <-> Gamma glutamyl gamma beta Aminopropionate + 2 H+ + NADH  (cytosol)

25. Gamma glutamyl beta aminopropionic acid hydrolase (GGDAPAH)
   Gamma glutamyl gamma beta Aminopropionate + H2O -> Beta-Alanine + L-Glutamate  (cytosol)

26. Gamma glutamyl spermidine synthase (GGSPMDS)
   ATP C10H12N5O13P3 + L-Glutamate + Spermidine -> ADP C10H12N5O10P2 + Gamma glutamyl spermidine + H+ + Phosphate  (cytosol)

27. Gamma glutamyl spermidine oxidase (GGSPMDO)
   Gamma glutamyl spermidine + H2O + O2 -> 1 3 Diaminopropane C3H12N2 + Gamma-glutamyl-gamma-butyraldehyde + Hydrogen peroxide  (cytosol)

28. Gamma glutamyl gamma aminobutyric acid dehydrogenase (GGGABADxr)
   Gamma-glutamyl-gamma-butyraldehyde + H2O + NAD+ <-> Gamma-glutamyl-gamma aminobutyric acid + 2 H+ + NADH  (cytosol)